Dioxin degradation in Enterobacteriaceae bacterium (strain FGI 57)
Subsystem of Path2Models BMID000000142321, a genome-scale metabolic model of Enterobacteriaceae bacterium (strain FGI 57). It holds 8 reactions and 9 genes.
The model assigns no subsystems; reactions are grouped by the KEGG pathway of their KEGG reaction, so a group may be only a fragment of its pathway. Arrows are two-way because the pipeline did not curate directions.

1. R02601 (MNXR3976_i), EC 4.2.1.-, 4.2.1.80
   H2O + 2-Hydroxy-2,4-pentadienoate <=> 4-hydroxy-2-oxopentanoate  (intracellular)
   Genes: D782_1985

2. 4-hydroxy-2-oxopentanoate pyruvate-lyase (acetaldehyde-forming) (MNXR2997_i), EC 4.1.3.39
   pyruvate + acetaldehyde <=> 4-hydroxy-2-oxopentanoate  (intracellular)
   Genes: D782_1987

3. acetaldehyde:NAD+ oxidoreductase (CoA-acetylating) (MNXR353_i), EC 1.2.1.10
   H(+) + NADH(2-) + acetyl-CoA(4-) <=> CoA + acetaldehyde + NAD(+)  (intracellular)
   Genes: D782_1208 or D782_1919 or D782_1986

4. biphenyl,NADH2:oxygen oxidoreductase (2,3-hydroxylating) (MNXR6788_i), EC 1.14.12.18
   H(+) + NADH(2-) + biphenyl + dioxygen <=> (1S,2R)-3-phenylcyclohexa-3,5-diene-1,2-diol + NAD(+)  (intracellular)
   Genes: D782_0764 or D782_1129

5. biphenyl,NADH:oxygen oxidoreductase (2,3-hydroxylating) (MNXR15995_i), EC 1.14.12.18
   H(+) + biphenyl + dioxygen + NADPH <=> (1S,2R)-3-phenylcyclohexa-3,5-diene-1,2-diol + NADP(+)  (intracellular)
   Genes: D782_0764 or D782_1129

6. R05262 (MNXR15994_i), EC 1.14.12.18
   H(+) + dioxygen + NADPH + 4-chlorobiphenyl <=> NADP(+) + (1S,2R)-3-(4-chlorophenyl)cyclohexa-3,5-diene-1,2-diol  (intracellular)
   Genes: D782_0764 or D782_1129

7. biphenyl,NADH:oxygen oxidoreductase (2,3-hydroxylating) (MNXR15993_i), EC 1.14.12.18
   H(+) + NADH(2-) + dioxygen + 4-chlorobiphenyl <=> (1S,2R)-3-(4-chlorophenyl)cyclohexa-3,5-diene-1,2-diol + NAD(+)  (intracellular)
   Genes: D782_0764 or D782_1129

8. R03966 (MNXR59574_i), EC 5.3.2.-, 5.3.2.6
   (3E)-2-oxohex-3-enedioate <=> (3E)-2-oxohex-3-enedioate  (intracellular)
   Genes: D782_2115 or D782_2807